Glycosylphosphatidylinositol (GPI)-anchor biosynthesis in an organism or community that the file does not name
Subsystem of workspaceFinalTests12thSep (franciscozorrilla/Chalmers-iGEM2018), a genome-scale metabolic model of an organism or community that the file does not name. It holds 7 reactions and 10 genes.

1. GPI-anchor assembly, step 2 (r_0518), EC 3.5.1.89
   6-(N-acetyl-alpha-D-glucosaminyl)-1-phosphatidyl-1D-myo-inositol + H2O <-> 6-(alpha-D-glucosaminyl)-1-phosphatidyl-1D-myo-inositol + acetate + H+  (system)
   Genes: KQC42027.1
   Note: Reaction included by getModelFromHomology

2. acylation of GPI inositol at 2 position, GPI-anchor assembly, step 3 (r_0137), EC 2.3.-.-
   6-(alpha-D-glucosaminyl)-1-phosphatidyl-1D-myo-inositol + palmitoyl-CoA <-> 6-(alpha-D-glucosaminyl)-O-acyl-1-phosphatidyl-1D-myo-inositol + CoA  (system)
   Genes: KQC43052.1
   Note: Reaction included by getModelFromHomology

3. GPI-anchor assembly, step 5 (r_0519), EC 2.4.1.-
   6-(alpha-D-glucosaminyl)-O-acyl-1-phosphatidyl-1D-myo-inositol + dolichyl D-mannosyl phosphate <-> 6-O-[alpha-D-mannosyl-(1->4)-alpha-D-glucosaminyl]-O-acyl-1-phosphatidyl-1D-myo-inositol + dolichyl phosphate  (system)
   Genes: KQC45309.1 and KQC42961.1
   Note: Reaction included by getModelFromHomology

4. GPI-anchor assembly, step 6 (r_0520), EC 2.-.-.-
   6-O-[alpha-D-mannosyl-(1->4)-alpha-D-glucosaminyl]-O-acyl-1-phosphatidyl-1D-myo-inositol + phosphatidylethanolamine backbone <-> 6-O-{2-O-[(2-aminoethyl)phosphoryl]-alpha-D-mannosyl-(1->4)-alpha-D-glucosaminyl}-O-acyl-1-phosphatidyl-1D-myo-inositol  (system)
   Genes: KQC42775.1
   Note: Reaction included by getModelFromHomology

5. GPI-anchor assembly, step 7 (r_0521), EC 2.4.1.-
   6-O-{2-O-[(2-aminoethyl)phosphoryl]-alpha-D-mannosyl-(1->4)-alpha-D-glucosaminyl}-O-acyl-1-phosphatidyl-1D-myo-inositol + dolichyl D-mannosyl phosphate <-> 6-O-{alpha-D-mannosyl-(1->6)-2-O-[(2-aminoethyl)phosphoryl]-alpha-D-mannosyl-(1->4)-alpha-D-glucosaminyl}-O-acyl-1-phosphatidyl-1D-myo-inositol + dolichyl phosphate  (system)
   Genes: KQC45423.1
   Note: Reaction included by getModelFromHomology

6. GPI-anchor assembly, step 8 (r_0522), EC 2.4.1.-
   6-O-{alpha-D-mannosyl-(1->6)-2-O-[(2-aminoethyl)phosphoryl]-alpha-D-mannosyl-(1->4)-alpha-D-glucosaminyl}-O-acyl-1-phosphatidyl-1D-myo-inositol + dolichyl D-mannosyl phosphate <-> 6-O-{alpha-D-mannosyl-(1->2)-alpha-D-mannosyl-(1->6)-2-O-[(2-aminoethyl)phosphoryl]-alpha-D-mannosyl-(1->4)-alpha-D-glucosaminyl}-O-acyl-1-phosphatidyl-1D-myo-inositol  (system)
   Genes: KQC44001.1
   Note: Reaction included by getModelFromHomology

7. GPI-anchor assembly, step 9 (r_0523), EC 2.-.-.-
   6-O-{alpha-D-mannosyl-(1->2)-alpha-D-mannosyl-(1->6)-2-O-[(2-aminoethyl)phosphoryl]-alpha-D-mannosyl-(1->4)-alpha-D-glucosaminyl}-O-acyl-1-phosphatidyl-1D-myo-inositol + phosphatidylethanolamine backbone <-> 6-[6-(2-aminoethylphosphoryl)-alpha-mannosyl-(1->6)-2-(2-aminoethylphosphoryl)-alpha-mannosyl-(1->6)-alpha-2-(2-aminoethylphosphoryl)mannosyl-(1->4)-alpha-glucosaminyl]-O-acyl-1-phosphatidyl-1D-myo-inositol + diglyceride backbone  (system)
   Genes: KQC42102.1 or KQC43026.1 or KQC44692.1
   Note: Reaction included by getModelFromHomology